SRR9222209.asm1 (Gibbons-Lab/2021_microbiome_course_data): Polyprenyl Metabolism
Organism: an organism or community that the file does not name
6 reactions and 3 genes.
The model file names no subsystems; reactions are grouped by the subsystem or pathway that their identifiers have in BiGG, VMH, KEGG or MetaCyc, so a group may be only a fragment of its pathway.

- 2-C-methyl-D-erythritol 2,4-cyclodiphosphate + 2 Reduced ferredoxin → 2 Oxidized ferredoxin + H2O + Hmbpp c in the cytosol. HMEDS, encoded by k141_35_3.
- 2 H+ + Hmbpp c + NADH → H2O + Isopentenyl diphosphate + NAD+ in the cytosol. HMEDR, encoded by k141_111_14.
- Farnesyl diphosphate + 7 Isopentenyl diphosphate → All trans Decaprenyl diphosphate + 7 Diphosphate in the cytosol. Decaprenyl synthase (EC 2.5.1.91), encoded by k141_35_7. Rhea 27802, 27803; KEGG R09249; MetaNetX MNXR97778.
- All trans Decaprenyl diphosphate + Isopentenyl diphosphate + H+ → Diphosphate + Undecaprenyl diphosphate in the cytosol. Undecaprenyl-diphosphate synthase, encoded by k141_35_7. MetaNetX MNXR105052.
- Geranylgeranyl diphosphate + 7 Isopentenyl diphosphate + H+ → 7 Diphosphate + Undecaprenyl diphosphate in the cytosol. IPDPUDCT, encoded by k141_35_7.
- 2-C-methyl-D-erythritol 2,4-cyclodiphosphate + H+ → 1-hydroxy-2-methyl-2-(E)-butenyl 4-diphosphate + H2O in the cytosol. 2C-methyl-D-erythritol 2,4 cyclodiphosphate dehydratase, encoded by k141_35_3. MetaNetX MNXR101447.

Genes: k141_35_7, k141_111_14, k141_35_3